Vitamins and Cofactor Biosynthesis in an organism or community that the file does not name
Subsystem of SRR9275141.asm1 (Gibbons-Lab/2021_microbiome_course_data), a genome-scale metabolic model of an organism or community that the file does not name. It holds 4 reactions and 1 gene.
The model file names no subsystems; reactions are grouped by the subsystem or pathway that their identifiers have in BiGG, VMH, KEGG or MetaCyc, so a group may be only a fragment of its pathway.

reaction | equation | compartment | EC | gene rule | PMID
Hydroxymethylpyrimidine kinase (CTP) | 4-Amino-5-hydroxymethyl-2-methylpyrimidine + CTP → 4-Amino-2-methyl-5-phosphomethylpyrimidine + CDP + H+ | cytosol | - | k141_15_16 | -
Hydroxymethylpyrimidine kinase (UTP) | 4-Amino-5-hydroxymethyl-2-methylpyrimidine + UTP → 4-Amino-2-methyl-5-phosphomethylpyrimidine + H+ + UDP | cytosol | - | k141_15_16 | -
Hydroxymethylpyrimidine kinase (GTP) | 4-Amino-5-hydroxymethyl-2-methylpyrimidine + GTP → 4-Amino-2-methyl-5-phosphomethylpyrimidine + GDP + H+ | cytosol | - | k141_15_16 | -
Phosphopantothenate-cysteine ligase | D-4'-Phosphopantothenate + CTP + L-Cysteine → N-((R)-4-Phosphopantothenoyl)-L-cysteine + CDP + H+ + Phosphate | cytosol | 6.3.2.5 | - | -